Phosphate and sulfur in Halomonas elongata
Subsystem of Halomonas_elongata_ModelV4 (EnuhBlaise/Halomonas-elongata-Genome-Scale-Model), a genome-scale metabolic model of Halomonas elongata. It holds 3 reactions and 1 gene.
The model file names no subsystems; reactions are grouped by the subsystem or pathway that their identifiers have in BiGG, VMH, KEGG or MetaCyc, so a group may be only a fragment of its pathway.

1. FMN dependent monooxygenase  hexanesulfonate (FDMO3_1)
   O2 + Flavin mononucleotide reduced + Hexanesulfonate → FMN + H+ + H2O + Sulfite + Hexanal  (cytosol)

2. Sulfite reductase  NADPH2 (SULR_1), EC 1.8.1.2
   4 H+ + 3 NADPH + Sulfite → 3 H2O + Hydrogen sulfide + 3 NADP+  (cytosol)
   Genes: fig_6666666_879901_peg_299

3. FMN dependent monooxygenase  taurine (FDMO4_1)
   O2 + Taurine + Flavin mononucleotide reduced → FMN + H+ + H2O + Sulfite + Aminoacetaldehyde  (cytosol)